One subsystem of Geobacillus kaustophilus HTA426 SEED model (ModelSEED/ProjectNotebooks), a genome-scale metabolic model of Geobacillus kaustophilus HTA426: 6 reactions and 6 genes.

- 2-Phospho-D-glycerate <-> H2O + Phosphoenolpyruvate in the cytosol. 2-Phospho-D-glycerate hydro-lyase (EC 4.2.1.11), encoded by peg.3125.
- H2O + D-fructose-1,6-bisphosphate -> Phosphate + H+ + D-fructose-6-phosphate in the cytosol. D-Fructose-1,6-bisphosphate 1-phosphohydrolase (EC 3.1.3.11), encoded by peg.3424.
- 2-Phospho-D-glycerate <-> 3-Phosphoglycerate in the cytosol. 2-Phospho-D-glycerate 2,3-phosphomutase (EC 5.4.2.1), encoded by peg.3126.
- ATP + H+ + 3-Phosphoglycerate <-> ADP + 1,3-Bisphospho-D-glycerate in the cytosol. ATP:3-phospho-D-glycerate 1-phosphotransferase (EC 2.7.2.3), encoded by peg.3164.
- NAD + Phosphate + Glyceraldehyde3-phosphate <-> NADH + 1,3-Bisphospho-D-glycerate in the cytosol. D-Glyceraldehyde-3-phosphate:NAD+ oxidoreductase(phosphorylating) (EC 1.2.1.12), encoded by peg.3128.
- NADPH + 1,3-Bisphospho-D-glycerate -> NADP + Phosphate + Glyceraldehyde3-phosphate in the cytosol. D-Glyceraldehyde-3-phosphate:NADP+ oxidoreductase(phosphorylating) (EC 1.2.1.12), encoded by peg.2881.

Genes: peg.3128, peg.3125, peg.3424, peg.3126, peg.2881, peg.3164

Subsystem: Glycolysis and Gluconeogenesis